bin_003 (David-Lee86/min-com-choc): ppGpp biosynthesis
Organism: an organism or community that the file does not name
6 reactions and 6 genes.

- ATP + GDP -> ADP + GTP in the cytosol. ATP:nucleoside-diphosphate phosphatransferase, encoded by bin_003_contig1_113730_114161_+.
- ATP + GDP -> AMP + ppGpp + H+ in the cytosol. GDP diphosphokinase, encoded by (bin_003_contig2_30346_32454_-) or (bin_003_contig6_265597_267729_+).
- ppGpp + H2O -> diphosphate + GDP in the cytosol. guanosine-3',5'-bis(diphosphate) 3'-diphosphatase, encoded by (bin_003_contig2_30346_32454_-) or (bin_003_contig6_265597_267729_+).
- ATP + GTP -> pppGpp + AMP + H+ in the cytosol. ATP:GTP 3'-pyrophosphotransferase, encoded by (bin_003_contig2_30346_32454_-) or (bin_003_contig6_265597_267729_+).
- pppGpp + H2O -> GTP + diphosphate in the cytosol. guanosine-3',5'-bis(diphosphate) 3'-diphosphatase, encoded by (bin_003_contig2_30346_32454_-) or (bin_003_contig6_265597_267729_+).
- H2O + pppGpp -> H+ + phosphate + ppGpp in the cytosol. Guanosine 3'-diphosphate 5'-triphosphate 5'-phosphohydrolase, encoded by (bin_003_contig7_70076_71314_+) or (bin_003_contig7_71260_71559_+) or (bin_003_contig1_137528_139051_-).